Nitrogen metabolism in an organism or community that the file does not name
Subsystem of SRR9205694.asm1 (Gibbons-Lab/2021_microbiome_course_data), a genome-scale metabolic model of an organism or community that the file does not name. It holds 5 reactions and 4 genes.
The model file names no subsystems; reactions are grouped by the subsystem or pathway that their identifiers have in BiGG, VMH, KEGG or MetaCyc, so a group may be only a fragment of its pathway.

1. Allantoinase (ALLTN), EC 3.5.2.5
   Allantoin + H2O → Allantoate + H+  (cytosol)
   Genes: k141_19_178
   Rhea 30819, 30820; MetaNetX MNXR95769

2. Glutamate dehydrogenase (NAD) (GDH1), EC 1.4.1.2, 1.4.1.3, 1.4.1.4
   L-Glutamate + H2O + NAD+ ⇌ 2-Oxoglutarate + 2 H+ + NADH + Ammonia  (cytosol)
   Genes: k141_29_38
   Rhea 15133, 15134; KEGG R00243; MetaNetX MNXR100085

3. Glycine cleavage system, cytosol (GLYCL_2), EC 1.4.4.2, 1.8.1.4, 2.1.2.10
   CO2 + 5,10-Methylenetetrahydrofolate + NADH + Ammonium → Glycine + NAD+ + 5,6,7,8-Tetrahydrofolate  (cytosol)
   Genes: k141_19_15
   Rhea 27758, 27759; KEGG R01221; MetaNetX MNXR100330

4. NADH:flavorubredoxin oxidoreductase (NHFRBO), EC 1.7.1.14
   H+ + NADH + 2 Nitric oxide → H2O + Nitrous oxide + NAD+  (cytosol)
   Genes: k141_3_52
   Rhea 29607, 29608; KEGG R02492; MetaNetX MNXR101954

5. Ureidoglycolate hydrolase (UGLYCH), EC 3.5.1.116, 3.5.3.19
   H2O + 2 H+ + (-)-Ureidoglycolate → CO2 + Glyoxylate + 2 Ammonium  (cytosol)
   Rhea 19809, 19810; KEGG R00469; MetaNetX MNXR105091

Genes: k141_19_178, k141_29_38, k141_19_15, k141_3_52